Pathway: Flavonoid biosynthesis - Oryza sativa japonica (Japanese rice) (RAPDB)
KEGG pathway dosa00941
Organism: Oryza sativa japonica (Japanese rice) (RAPDB) (Eukaryotes > Plants > Monocots > Grass family)
Genes are placed on KEGG's reference pathway by orthology. The organism may not use every step.
Class: Metabolism > Biosynthesis of other secondary metabolites

Flavonoids are a major class of plant secondary metabolites that serves a multitude of functions including pigments and antioxidant activity. Flavonoids are synthesized from phenylpropanoid derivatives by condensation with malonyl-CoA. For example, condensation of p-coumaroyl-CoA (C6-C3) with three malonyl-CoA (C3) molecules results in naringenin chalcone with a diphenylpropane (C6-C3-C6) unit, which is converted to naringenin with the flavone (2-phenylchromen-4-one) backbone by conjugate ring closure. These and further modifications yield a variety of structural forms including chalcones, flavanones, dihyroflavonols, and flavans, anthocyanins, flavones and flavonols, and isoflavonoids.

Flavanone biosynthesis, p-coumaroyl-CoA => liquiritigenin (module M00940, partly present)
1. p-Coumaroyl-CoA => Isoliquiritigenin. p-Coumaroyl-CoA + 3 Malonyl-CoA + NADPH + H+ <=> Isoliquiritigenin + 4 CoA + 3 CO2 + NADP+ + H2O (R06568, EC 2.3.1.170). Catalysed by chalcone synthase: Os07g0214900, Os11g0530600.
2. Isoliquiritigenin <=> Liquiritigenin (R06556, EC 5.5.1.6). Catalysed by chalcone isomerase: Os03g0819600, Os11g0116300, Os12g0115700.

Further reactions
  cis-3,4-Leucopelargonidin => Pelargonidin. cis-3,4-Leucopelargonidin + 2-Oxoglutarate + Oxygen <=> Pelargonidin + Succinate + CO2 + 2 H2O (R04276, EC 1.14.20.4). Catalysed by anthocyanidin synthase: Os01g0372500, Os06g0626700.
  Naringenin => Eriodictyol. Naringenin + [Reduced NADPH---hemoprotein reductase] + Oxygen <=> Eriodictyol + [Oxidized NADPH---hemoprotein reductase] + H2O (R02442, EC 1.14.14.82). Catalysed by flavonoid 3'-monooxygenase: Os10g0317900, Os10g0320100.
  Taxifolin => Quercetin. Taxifolin + 2-Oxoglutarate + Oxygen <=> Quercetin + Succinate + CO2 + H2O (R02160, EC 1.14.20.6). Catalysed by flavonol synthase: Os02g0767300.
  Leucocyanidin => Cyanidin. Cyanidin + Succinate + CO2 + 2 H2O <=> Leucocyanidin + 2-Oxoglutarate + Oxygen + H+ (R05036, EC 1.14.20.4). Catalysed by anthocyanidin synthase: Os01g0372500, Os06g0626700.
  Cyanidin => (-)-Epicatechin. (-)-Epicatechin + 2 NADP+ <=> Cyanidin + 2 NADPH + H+ (R06542, EC 1.3.1.77). Catalysed by anthocyanidin reductase: Os04g0630600, Os04g0630800, Os04g0630900, Os04g0631000.
  Leucocyanidin => Taxifolin. Leucocyanidin + 2-Oxoglutarate + Oxygen <=> Taxifolin + Succinate + CO2 + H2O (R05723, EC 1.14.20.4). Catalysed by anthocyanidin synthase: Os01g0372500, Os06g0626700.
  Leucodelphinidin => Delphinidin. Delphinidin + Succinate + CO2 + 2 H2O <=> Leucodelphinidin + 2-Oxoglutarate + Oxygen + H+ (R05037, EC 1.14.20.4). Catalysed by anthocyanidin synthase: Os01g0372500, Os06g0626700.
  Delphinidin => (-)-Epigallocatechin. (-)-Epigallocatechin + 2 NADP+ <=> Delphinidin + 2 NADPH + H+ (R06543, EC 1.3.1.77). Catalysed by anthocyanidin reductase: Os04g0630600, Os04g0630800, Os04g0630900, Os04g0631000.
  Leucodelphinidin => (+)-Gallocatechin. Leucodelphinidin + NADPH + H+ <=> (+)-Gallocatechin + NADP+ + H2O (R06533, EC 1.17.1.3). Catalysed by leucoanthocyanidin reductase: Os03g0259400.
  Dihydromyricetin => Myricetin. Dihydromyricetin + 2-Oxoglutarate + Oxygen <=> Myricetin + Succinate + CO2 + H2O (R06539, EC 1.14.20.6). Catalysed by flavonol synthase: Os02g0767300.
  Leucocyanidin => (+)-Catechin. Leucocyanidin + NADPH + H+ <=> (+)-Catechin + NADP+ + H2O (R06532, EC 1.17.1.3). Catalysed by leucoanthocyanidin reductase: Os03g0259400.
  Eriodictyol => Luteolin. Eriodictyol + [Reduced NADPH---hemoprotein reductase] + Oxygen <=> Luteolin + [Oxidized NADPH---hemoprotein reductase] + 2 H2O (R12279, EC 1.14.19.76). Catalysed by flavone synthase II: Os04g0101400.
  Apigenin => Luteolin. Apigenin + [Reduced NADPH---hemoprotein reductase] + Oxygen <=> Luteolin + [Oxidized NADPH---hemoprotein reductase] + H2O (R06537, EC 1.14.14.82). Catalysed by flavonoid 3'-monooxygenase: Os10g0317900, Os10g0320100.
  Naringenin => Sakuranetin. S-Adenosyl-L-methionine + Naringenin <=> S-Adenosyl-L-homocysteine + Sakuranetin (R09791, EC 2.1.1.232). Catalysed by naringenin 7-O-methyltransferase: Os12g0240900.
  Naringenin => Apigenin. Naringenin + [Reduced NADPH---hemoprotein reductase] + Oxygen <=> Apigenin + [Oxidized NADPH---hemoprotein reductase] + 2 H2O (R12278, EC 1.14.19.76). Catalysed by flavone synthase II: Os04g0101400.
  Dihydrokaempferol => Taxifolin. Dihydrokaempferol + [Reduced NADPH---hemoprotein reductase] + Oxygen <=> Taxifolin + [Oxidized NADPH---hemoprotein reductase] + H2O (R03124, EC 1.14.14.82). Catalysed by flavonoid 3'-monooxygenase: Os10g0317900, Os10g0320100.
  Dihydrokaempferol => Kaempferol. Dihydrokaempferol + 2-Oxoglutarate + Oxygen <=> Kaempferol + Succinate + CO2 + H2O (R03126, EC 1.14.20.6). Catalysed by flavonol synthase: Os02g0767300.
  Kaempferol => Quercetin. Kaempferol + [Reduced NADPH---hemoprotein reductase] + Oxygen <=> Quercetin + [Oxidized NADPH---hemoprotein reductase] + H2O (R06538, EC 1.14.14.82). Catalysed by flavonoid 3'-monooxygenase: Os10g0317900, Os10g0320100.
  cis-3,4-Leucopelargonidin => Dihydrokaempferol. cis-3,4-Leucopelargonidin + 2-Oxoglutarate + Oxygen <=> Dihydrokaempferol + Succinate + CO2 + H2O (R06540, EC 1.14.20.4). Catalysed by anthocyanidin synthase: Os01g0372500, Os06g0626700.
  cis-3,4-Leucopelargonidin => Afzelechin. cis-3,4-Leucopelargonidin + NADPH + H+ <=> Afzelechin + NADP+ + H2O (R06615, EC 1.17.1.3). Catalysed by leucoanthocyanidin reductase: Os03g0259400.
  Pelargonidin => (-)-Epiafzelechin. (-)-Epiafzelechin + 2 NADP+ <=> Pelargonidin + 2 NADPH + H+ (R06541, EC 1.3.1.77). Catalysed by anthocyanidin reductase: Os04g0630600, Os04g0630800, Os04g0630900, Os04g0631000.
  p-Coumaroyl-CoA => Naringenin chalcone. p-Coumaroyl-CoA + 3 Malonyl-CoA <=> Naringenin chalcone + 4 CoA + 3 CO2 (R01613, EC 2.3.1.74). Catalysed by chalcone synthase: Os07g0214900, Os11g0530600.
  Naringenin chalcone => Naringenin. Naringenin <=> Naringenin chalcone (R02446, EC 5.5.1.6). Catalysed by chalcone isomerase: Os03g0819600, Os11g0116300, Os12g0115700.
  p-Coumaroyl-CoA => 4-Coumaroylshikimate. p-Coumaroyl-CoA + Shikimate <=> CoA + 4-Coumaroylshikimate (R02416, EC 2.3.1.133). Catalysed by shikimate O-hydroxycinnamoyltransferase: Os06g0184900, Os06g0185200, Os06g0185500, Os08g0205000, Os08g0543400, Os09g0422000, Os11g0182200.
  4-Coumaroylshikimate => 5-O-Caffeoylshikimic acid. 4-Coumaroylshikimate + [Reduced NADPH---hemoprotein reductase] + Oxygen <=> 5-O-Caffeoylshikimic acid + [Oxidized NADPH---hemoprotein reductase] + H2O (R06582, EC 1.14.14.96). Catalysed by 5-O-(4-coumaroyl)-D-quinate 3'-monooxygenase: Os05g0494000, Os10g0196100.
  5-O-Caffeoylshikimic acid => Caffeoyl-CoA. 5-O-Caffeoylshikimic acid + CoA <=> Caffeoyl-CoA + Shikimate (R07433, EC 2.3.1.133). Catalysed by shikimate O-hydroxycinnamoyltransferase: Os06g0184900, Os06g0185200, Os06g0185500, Os08g0205000, Os08g0543400, Os09g0422000, Os11g0182200.
  Caffeoyl-CoA => Feruloyl-CoA. S-Adenosyl-L-methionine + Caffeoyl-CoA <=> S-Adenosyl-L-homocysteine + Feruloyl-CoA (R01942, EC 2.1.1.104). Catalysed by caffeoyl-CoA O-methyltransferase: Os06g0165800, Os09g0481400.
  Feruloyl-CoA => Homoeriodictyol chalcone. Feruloyl-CoA + 3 Malonyl-CoA <=> Homoeriodictyol chalcone + 4 CoA + 3 CO2 (R07989, EC 2.3.1.74). Catalysed by chalcone synthase: Os07g0214900, Os11g0530600.
  Caffeoyl-CoA => Eriodictyol chalcone. Caffeoyl-CoA + 3 Malonyl-CoA <=> Eriodictyol chalcone + 4 CoA + 3 CO2 (R07988, EC 2.3.1.74). Catalysed by chalcone synthase: Os07g0214900, Os11g0530600.
  p-Coumaroyl-CoA => p-Coumaroyl quinic acid. p-Coumaroyl-CoA + Quinate <=> CoA + p-Coumaroyl quinic acid (R07432, EC 2.3.1.133). Catalysed by shikimate O-hydroxycinnamoyltransferase: Os06g0184900, Os06g0185200, Os06g0185500, Os08g0205000, Os08g0543400, Os09g0422000, Os11g0182200.
  p-Coumaroyl quinic acid => Chlorogenate. p-Coumaroyl quinic acid + [Reduced NADPH---hemoprotein reductase] + Oxygen <=> Chlorogenate + [Oxidized NADPH---hemoprotein reductase] + H2O (R04342, EC 1.14.14.96). Catalysed by 5-O-(4-coumaroyl)-D-quinate 3'-monooxygenase: Os05g0494000, Os10g0196100.
  Chlorogenate => Caffeoyl-CoA. Caffeoyl-CoA + Quinate <=> CoA + Chlorogenate (R01945, EC 2.3.1.133). Catalysed by shikimate O-hydroxycinnamoyltransferase: Os06g0184900, Os06g0185200, Os06g0185500, Os08g0205000, Os08g0543400, Os09g0422000, Os11g0182200.
  Dihydro-4-coumaroyl-CoA => Phloretin. Dihydro-4-coumaroyl-CoA + 3 Malonyl-CoA <=> Phloretin + 4 CoA + 3 CO2 (R12117, EC 2.3.1.74). Catalysed by chalcone synthase: Os07g0214900, Os11g0530600.
  Butein <=> Butin (R07995, EC 5.5.1.6). Catalysed by chalcone isomerase: Os03g0819600, Os11g0116300, Os12g0115700.
  Garbanzol => Fustin. Garbanzol + [Reduced NADPH---hemoprotein reductase] + Oxygen <=> Fustin + [Oxidized NADPH---hemoprotein reductase] + H2O (R08032, EC 1.14.14.82). Catalysed by flavonoid 3'-monooxygenase: Os10g0317900, Os10g0320100.
  Liquiritigenin => Butin. Liquiritigenin + [Reduced NADPH---hemoprotein reductase] + Oxygen <=> Butin + [Oxidized NADPH---hemoprotein reductase] + H2O (R08002, EC 1.14.14.82). Catalysed by flavonoid 3'-monooxygenase: Os10g0317900, Os10g0320100.
  Cinnamoyl-CoA => Pinocembrin chalcone. Cinnamoyl-CoA + 3 Malonyl-CoA <=> Pinocembrin chalcone + 4 CoA + 3 CO2 (R07987, EC 2.3.1.74). Catalysed by chalcone synthase: Os07g0214900, Os11g0530600.
  Pinocembrin chalcone <=> Pinocembrin (R07990, EC 5.5.1.6). Catalysed by chalcone isomerase: Os03g0819600, Os11g0116300, Os12g0115700.
  Pinobanksin => Galangin. Pinobanksin + 2-Oxoglutarate + Oxygen <=> Galangin + Succinate + CO2 + H2O (R08082, EC 1.14.20.6). Catalysed by flavonol synthase: Os02g0767300.
  Cinnamoyl-CoA => p-Coumaroyl-CoA. Cinnamoyl-CoA + [Reduced NADPH---hemoprotein reductase] + Oxygen <=> p-Coumaroyl-CoA + [Oxidized NADPH---hemoprotein reductase] + H2O (R08815, EC 1.14.14.91). Catalysed by trans-cinnamate 4-monooxygenase: Os01g0820000, Os02g0467000, Os02g0467600, Os05g0320700.

Compounds on the reference map, across all species
p-Coumaroyl-CoA; Caffeoyl-CoA; Quercetin; Feruloyl-CoA; Naringenin; Cinnamoyl-CoA; Chlorogenate; Dihydrokaempferol; Fustin; Vitexin; Apigenin; Luteolin; Taxifolin; Hesperetin; Dihydromyricetin; 4-Coumaroylshikimate; cis-3,4-Leucopelargonidin; Eriodictyol; Kaempferol; Pelargonidin; Cyanidin; Leucocyanidin; Luteoforol; Delphinidin; Leucodelphinidin; Pentahydroxyflavanone; Naringenin chalcone; (+)-Catechin; Butein; Isoliquiritigenin; Naringenin 7-O-beta-D-glucoside; Afzelechin; Butin; (-)-Epicatechin; Fisetinidol-4beta-ol; Garbanzol; Homoeriodictyol; Liquiritigenin; Naringin; Neohesperidin; Pinobanksin; Pinocembrin; Chrysin; Galangin; Myricetin; Tricetin; 5-O-Caffeoylshikimic acid; 7,4'-Dihydroxyflavone; Apiforol; (+)-Gallocatechin; (-)-Epiafzelechin; (-)-Epigallocatechin; p-Coumaroyl quinic acid; Eriodictyol chalcone; Pinocembrin chalcone; Homoeriodictyol chalcone; Phlorizin chalcone; 2',4,4',6'-Tetrahydroxychalcone 4'-O-glucoside; 2',3,4,4',6'-Peptahydroxychalcone 4'-O-glucoside; Aureusidin 6-O-glucoside; Bracteatin 6-O-glucoside; 5-Deoxyleucopelargonidin; Desmethylxanthohumol; Xanthohumol; Pinobanksin 3-O-acetate; Pinostrobin; Hesperetin 7-O-glucoside; 8-C-Glucosylnaringenin

Modules complete in this genome
  Flavanone biosynthesis, phenylalanine => naringenin (M00137)

References
  Tsai CJ et al. Genome-wide analysis of the structural genes regulating defense phenylpropanoid metabolism in Populus. New Phytol 172:47-62 (2006)
  Ono E et al. Localization of a flavonoid biosynthetic polyphenol oxidase in vacuoles. Plant J 45:133-43 (2006)
  Morreel K et al. Genetical metabolomics of flavonoid biosynthesis in Populus: a case study. Plant J 47:224-37 (2006)
  Ono E et al. Yellow flowers generated by expression of the aurone biosynthetic pathway. Proc Natl Acad Sci U S A 103:11075-80 (2006)
  Halbwirth H et al. Synthesis of (14C)-labeled 5-deoxyflavonoids and their application in the study of dihydroflavonol/leucoanthocyanidin interconversion by dihydroflavonol 4-reductase. Plant Science 170(3): 587-595 (2006)
  Stevens JF and Page JE. Xanthohumol and related prenylflavonoids from hops and beer: to your good health! Phytochemistry 65:1317-30 (2004)
  Ogata J et al. Cloning and heterologous expression of cDNAs encoding flavonoid glucosyltransferases from Dianthus caryophyllus. Plant Biotechnology 21(5):367-375 (2004)
  Springob K et al. Recent advances in the biosynthesis and accumulation of anthocyanins. Nat Prod Rep 20:288-303 (2003)
  Shimada N et al. A cluster of genes encodes the two types of chalcone isomerase involved in the biosynthesis of general flavonoids and legume-specific 5-deoxy(iso)flavonoids in Lotus japonicus. Plant Physiol 131:941-51 (2003)
  Halbwirth H et al. Biochemical formation of anthocyanins in silk tissue of Zea mays. Plant Science 164(4):489-495 (2003)
  Martens S et al. Impact of biochemical pre-studies on specific metabolic engineering strategies of flavonoid biosynthesis in plant tissues. Biochemical Engineering Journal 14(3):227-235 (2003)
  Nakayama T et al. Aureusidin synthase: a polyphenol oxidase homolog responsible for flower coloration. Science 290:1163-6 (2000)
  Lewinsohn E et al. Flavanone Glycoside Biosynthesis in Citrus: Chalcone Synthase, UDP-Glucose:Flavanone-7-O-Glucosyl-Transferase and -Rhamnosyl-Transferase Activities in Cell-Free Extracts. Plant Physiol 91:1323-1328 (1989)
